Model Exported from COBRA Toolbox (emilpaulitz/PCM): Pyrimidine metabolism
Organism: Arabidopsis thaliana
32 reactions and 156 genes.

1. carbamoyl-phosphate:L-aspartate carbamoyltransferase (R01397), EC 2.1.3.2
   Aspartate + Carbamoyl phosphate -> Orthophosphate + H+, proton + N-Carbamoyl-L-aspartate  (chloroplast)
   Genes: LOC117862218 or lcl_NC_048268.1_prot_XP_034601640.1_1128
   Rhea 20013, 20014; KEGG R01397; MetaNetX MNXR192558

2. ATP:dTDP phosphotransferase (R02093), EC 2.7.4.6
   Adenosine 5-triphosphate + H+, proton + dTDP <-> Adenosine 5-diphosphate + dTTP  (chloroplast)
   Genes: NDPK3 [At4g11010] or NDPK2 [At5g63310] or AT4G23900 [At4g23900]
   Rhea 27682, 27683; KEGG R02093; MetaNetX MNXR101937

3. ATP:UMP phosphotransferase (R00158), EC 2.7.4.14, 2.7.4.22
   Adenosine 5-triphosphate + Uridine 5-phosphate <-> Adenosine 5-diphosphate + Uridine diphosphate  (chloroplast)
   Genes: AT3G18680 [At3g18680]
   Rhea 24400, 24401; KEGG R00158; MetaNetX MNXR188974

4. ATP:dCDP phosphotransferase (R02326), EC 2.7.4.6
   Adenosine 5-triphosphate + H+, proton + dCDP <-> Adenosine 5-diphosphate + dCTP  (chloroplast)
   Genes: NDPK3 [At4g11010] or NDPK2 [At5g63310] or AT4G23900 [At4g23900]
   Rhea 27678, 27679; KEGG R02326; MetaNetX MNXR101939

5. ATP:dUDP phosphotransferase (R02331), EC 2.7.4.6
   Adenosine 5-triphosphate + dUDP <-> Adenosine 5-diphosphate + dUTP  (chloroplast)
   Genes: NDPK3 [At4g11010] or NDPK2 [At5g63310] or AT4G23900 [At4g23900]
   Rhea 28582, 28583; KEGG R02331; MetaNetX MNXR101938

6. ATP:CMP phosphotransferase (R00512), EC 2.7.4.14, 2.7.4.25
   Adenosine 5-triphosphate + Cytidine 5-monophosphate <-> Adenosine 5-diphosphate + CDP  (chloroplast)
   Genes: A0A699GDF5
   Rhea 11600, 11601; KEGG R00512; MetaNetX MNXR190870
   Note: Imported from aragem model, gpr from Uniprot

7. ATP:CDP phosphotransferase (R00570), EC 2.7.4.6
   Adenosine 5-triphosphate + CDP -> Adenosine 5-diphosphate + Cytidine triphosphate  (chloroplast)
   Genes: LOC117841400 or LOC117850937 or lcl_NC_048263.1_prot_XP_034577651.1_3463
   Rhea 25237, 25238; KEGG R00570; MetaNetX MNXR188503

8. 2'-deoxycytidine diphosphate:oxidized-thioredoxin 2'-oxidoreductase (R02024), EC 1.17.4.1
   3 H+, proton + CDP + Thioredoxin -> H2O, water + dCDP + Thioredoxin disulfide  (chloroplast)
   KEGG R02024; MetaNetX MNXR146327
   Note: Evidence and GPR from Uniprot or BRENDA

9. cytidine-5'-monophosphate phosphohydrolase (R00511), EC 3.1.3.5, 3.1.3.91
   H2O, water + Cytidine 5-monophosphate -> Orthophosphate + Cytidine  (chloroplast)
   Genes: GRMZM2G044819_T01.CDS or GRMZM2G044819_T02.CDS or GRMZM2G044819_T03.CDS
   Rhea 29367, 29368; KEGG R00511; MetaNetX MNXR188531
   Note: Evidence and GPR from Uniprot or BRENDA

10. ATP:cytidine 5'-phosphotransferase (R00513), EC 2.7.1.213, 2.7.1.48
   Adenosine 5-triphosphate + Cytidine -> Adenosine 5-diphosphate + Cytidine 5-monophosphate + H+, proton  (chloroplast)
   Genes: UKL2 [At3g27190] or UK/UPRT1 [At5g40870]
   Rhea 24674, 24675; KEGG R00513; MetaNetX MNXR190860
   Note: Imported from aragem model, gpr from Uniprot

11. ATP:dTMP phosphotransferase (R02094), EC 2.7.4.12, 2.7.4.9
   Adenosine 5-triphosphate + H+, proton + dTMP -> Adenosine 5-diphosphate + dTDP  (chloroplast)
   Rhea 13517, 13518; KEGG R02094; MetaNetX MNXR97804
   Note: Imported from aragem model, gpr from Uniprot

12. ATP:deoxyuridine 5'-phosphotransferase (R02099), EC 2.7.1.145, 2.7.1.21
   Adenosine 5-triphosphate + H+, proton + Deoxyuridine -> Adenosine 5-diphosphate + dUMP  (chloroplast)
   Rhea 28206, 28207; KEGG R02099; MetaNetX MNXR97817
   Note: Imported from aragem model, gpr from Uniprot

13. 5,10-methylenetetrahydrofolate,NADPH:dUMP C-methyltransferase (R06613), EC 2.1.1.148
   Nicotinamide adenine dinucleotide phosphate - reduced + H+, proton + 5,10-Methylenetetrahydrofolate + dUMP -> Nicotinamide adenine dinucleotide phosphate + 5,6,7,8-Tetrahydrofolate + dTMP  (chloroplast)
   Genes: GRMZM2G003109_T01.CDS or GRMZM2G161337_T02.CDS or GRMZM2G161337_T01.CDS or GRMZM2G161337_T03.CDS or AC206201.3_FGT004.CDS
   Rhea 29043, 29044; KEGG R06613; MetaNetX MNXR188918
   Note: Evidence and GPR from Uniprot or BRENDA

14. 5,6-Dihydrouracil:NADP+ oxidoreductase (R00978), EC 1.3.1.2
   Nicotinamide adenine dinucleotide phosphate + 5,6-Dihydrouracil <-> Nicotinamide adenine dinucleotide phosphate - reduced + H+, proton + Uracil  (chloroplast)
   Genes: PYD1 [At3g17810]
   Rhea 18093, 18094; KEGG R00978; MetaNetX MNXR198955

15. dUTP nucleotidohydrolase (R02100), EC 3.6.1.23
   H2O, water + H+, proton + dUTP -> Diphosphate, Pyrophosphate + dUMP  (chloroplast)
   Genes: unknown gene
   Rhea 10248, 10249; KEGG R02100; MetaNetX MNXR97822
   Note: Evidence and GPR from Uniprot or BRENDA

16. UMP:diphosphate phospho-alpha-D-ribosyltransferase (R00966), EC 2.4.2.9
   Diphosphate, Pyrophosphate + Uridine 5-phosphate <-> Uracil + 5-Phosphoribosyl 1-pyrophosphate  (chloroplast)
   Genes: UPP [At3g53900]
   Rhea 13017, 13018; KEGG R00966; MetaNetX MNXR198519

17. uracil hydro-lyase (adding D-ribose 5-phosphate;pseudouridine-5'-phosphate-forming) (R01055), EC 4.2.1.70
   2 H+, proton + Uracil + D-Ribose 5-phosphate <-> H2O, water + Pseudouridine 5'-phosphate  (chloroplast)
   Genes: Potri.013G154200 or Potri.009G048600 or Potri.002G014366 or Potri.005G199300 or Potri.002G014432 or Potri.005G247000 or Potri.001G254001
   Rhea 18337, 18338; KEGG R01055; MetaNetX MNXR198505
   Note: Evidence and GPR from Uniprot or BRENDA

18. uridine 5'-monophosphate phosphohydrolase (R00963), EC 3.1.3.5
   H2O, water + Uridine 5-phosphate -> Orthophosphate + Uridine  (chloroplast)
   Genes: GRMZM2G044819_T01.CDS or GRMZM2G044819_T02.CDS or GRMZM2G044819_T03.CDS
   Rhea 29359, 29360; KEGG R00963; MetaNetX MNXR188529
   Note: Evidence and GPR from Uniprot or BRENDA

19. ATP:uridine 5'-phosphotransferase (R00964), EC 2.7.1.213, 2.7.1.48
   Adenosine 5-triphosphate + Uridine -> Adenosine 5-diphosphate + H+, proton + Uridine 5-phosphate  (chloroplast)
   Genes: UKL2 [At3g27190] or UK/UPRT1 [At5g40870]
   Rhea 16825, 16826; KEGG R00964; MetaNetX MNXR188986
   Note: Imported from aragem model, gpr from Uniprot

20. 3-ureidopropanoate amidohydrolase (R00905), EC 3.5.1.6
   H2O, water + H+, proton + 3-Ureidopropionate -> CO2, carbon dioxide + Ammonia + beta-Alanine  (chloroplast)
   Genes: unknown gene
   Rhea 11184, 11185; KEGG R00905; MetaNetX MNXR96347
   Note: Evidence and GPR from Uniprot or BRENDA

21. cytidine aminohydrolase (R01878), EC 3.5.4.5
   H2O, water + H+, proton + Cytidine -> Ammonia + Uridine  (chloroplast)
   Genes: Potri.006G150600 or Potri.018G066400
   Rhea 16069, 16070; KEGG R01878; MetaNetX MNXR190856
   Note: Evidence and GPR from Uniprot or BRENDA

22. GTP:uridine 5'-phosphotransferase (R00968), EC 2.7.1.48
   Guanosine triphosphate + Uridine -> Guanosine diphosphate + H+, proton + Uridine 5-phosphate  (chloroplast)
   Genes: UKL2 [At3g27190] or UK/UPRT1 [At5g40870]
   Rhea 27650, 27651; KEGG R00968; MetaNetX MNXR188988
   Note: Imported from aragem model, gpr from Uniprot

23. UTP:formate 2'-oxidoreductase (R11635), EC 1.1.98.6
   Formate + Uridine triphosphate + H+, proton -> H2O, water + CO2, carbon dioxide + dUTP  (chloroplast)
   Rhea 51628, 51629; KEGG R11635; MetaNetX MNXR123408
   Note: Evidence and GPR from Uniprot or BRENDA

24. dUTP nucleotidohydrolase (R02330), EC 3.6.1.39
   H2O, water + dUTP -> Orthophosphate + H+, proton + dUDP  (chloroplast)
   Genes: GRMZM2G175867_T02.CDS or GRMZM2G127230_T02.CDS or GRMZM2G110408_T01.CDS or GRMZM2G162529_T01.CDS or GRMZM2G460396_T01.CDS or GRMZM2G373175_T01.CDS or GRMZM5G866100_T01.CDS or GRMZM2G116634_T01.CDS or GRMZM2G448389_T01.CDS or GRMZM2G113093_T02.CDS or GRMZM2G035338_T02.CDS or GRMZM2G432390_T01.CDS or GRMZM2G113093_T01.CDS or GRMZM2G320325_T02.CDS or GRMZM2G162800_T01.CDS or GRMZM2G163193_T01.CDS or GRMZM2G163193_T04.CDS or GRMZM2G126361_T01.CDS or GRMZM2G373175_T02.CDS or GRMZM2G162800_T02.CDS or GRMZM2G419806_T02.CDS or GRMZM2G142383_T01.CDS or GRMZM2G111511_T01.CDS or GRMZM2G111511_T02.CDS or GRMZM2G069422_T01.CDS or GRMZM2G111511_T03.CDS or GRMZM2G156158_T01.CDS or GRMZM2G320325_T01.CDS or GRMZM2G164649_T03.CDS or GRMZM2G062854_T01.CDS or GRMZM2G320325_T03.CDS or GRMZM2G162968_T01.CDS or GRMZM2G016602_T03.CDS or GRMZM2G087598_T02.CDS or GRMZM2G043453_T02.CDS or GRMZM2G016602_T02.CDS or GRMZM2G389118_T01.CDS or GRMZM2G387383_T01.CDS or GRMZM2G156158_T02.CDS or GRMZM2G175867_T01.CDS or GRMZM5G868168_T03.CDS or GRMZM2G177070_T01.CDS or GRMZM2G113056_T02.CDS or GRMZM2G069422_T02.CDS or GRMZM2G130121_T01.CDS or GRMZM2G072865_T06.CDS or GRMZM2G448142_T01.CDS or GRMZM2G072865_T02.CDS or GRMZM2G385622_T01.CDS or GRMZM2G158024_T02.CDS or GRMZM2G463280_T01.CDS or GRMZM2G156158_T03.CDS or GRMZM2G127230_T01.CDS or GRMZM2G111511_T04.CDS or GRMZM2G463280_T02.CDS or GRMZM2G074103_T02.CDS or GRMZM2G149567_T02.CDS or GRMZM2G058954_T01.CDS or GRMZM5G868168_T01.CDS or GRMZM2G142383_T02.CDS or GRMZM2G074103_T01.CDS or GRMZM2G003984_T01.CDS or GRMZM2G164649_T04.CDS or GRMZM2G351125_T01.CDS or GRMZM2G072865_T04.CDS or GRMZM2G164649_T02.CDS or GRMZM2G009443_T01.CDS or GRMZM2G156069_T01.CDS or GRMZM2G074103_T03.CDS or GRMZM2G074103_T04.CDS or GRMZM2G123922_T01.CDS or GRMZM2G172230_T01.CDS or GRMZM2G158024_T01.CDS or GRMZM2G001084_T01.CDS or GRMZM2G111511_T05.CDS or GRMZM2G016602_T01.CDS or GRMZM2G163193_T02.CDS or GRMZM2G128434_T01.CDS or GRMZM2G448142_T03.CDS or GRMZM2G113056_T01.CDS or GRMZM2G119345_T02.CDS or GRMZM2G164649_T01.CDS or GRMZM2G004040_T01.CDS or GRMZM2G072865_T01.CDS or GRMZM2G162529_T02.CDS or GRMZM2G087598_T03.CDS or GRMZM2G419806_T03.CDS or GRMZM2G126361_T02.CDS or GRMZM2G110408_T02.CDS or GRMZM2G164835_T01.CDS or GRMZM2G072865_T03.CDS or GRMZM2G399212_T01.CDS or GRMZM2G110408_T03.CDS or GRMZM5G868168_T04.CDS or GRMZM2G035338_T01.CDS or GRMZM2G026024_T01.CDS or GRMZM2G048836_T01.CDS or GRMZM2G016602_T04.CDS or GRMZM2G011319_T01.CDS or GRMZM2G348956_T01.CDS or GRMZM2G147819_T01.CDS or GRMZM2G126361_T03.CDS or GRMZM2G444034_T01.CDS or GRMZM2G077361_T01.CDS or GRMZM5G868168_T02.CDS or GRMZM2G162800_T03.CDS or GRMZM2G448142_T02.CDS or GRMZM2G149567_T01.CDS or GRMZM2G419806_T01.CDS or GRMZM2G163193_T03.CDS or GRMZM2G119345_T01.CDS or GRMZM2G011319_T02.CDS or GRMZM2G302233_T01.CDS or GRMZM2G162282_T01.CDS or GRMZM5G808402_T01.CDS or GRMZM2G105570_T01.CDS or GRMZM2G116634_T02.CDS or GRMZM2G072865_T05.CDS or GRMZM2G043453_T01.CDS or GRMZM2G087598_T01.CDS or GRMZM2G026024_T02.CDS
   Rhea 64968, 64969; KEGG R02330; MetaNetX MNXR102047
   Note: Evidence and GPR from Uniprot or BRENDA

25. ATP:pseudouridine 5'-phosphotransferase (R03315), EC 2.7.1.83
   Adenosine 5-triphosphate + H+, proton + Pseudouridine -> Adenosine 5-diphosphate + Pseudouridine 5'-phosphate  (chloroplast)
   Genes: Potri.004G151600 or Potri.004G152100
   Rhea 22448, 22449; KEGG R03315; MetaNetX MNXR108088
   Note: Evidence and GPR from Uniprot or BRENDA

26. deoxycytidine aminohydrolase (R02485), EC 3.5.4.5
   H2O, water + H+, proton + Deoxycytidine -> Ammonia + Deoxyuridine  (chloroplast)
   Genes: Potri.006G150600 or Potri.018G066400
   Rhea 13433, 13434; KEGG R02485; MetaNetX MNXR97207
   Note: Evidence and GPR from Uniprot or BRENDA

27. dCMP aminohydrolase (R01663), EC 3.5.4.12
   H2O, water + H+, proton + dCMP -> Ammonia + dUMP  (chloroplast)
   Genes: Potri.012G097800 or Potri.015G096400
   Rhea 22924, 22925; KEGG R01663; MetaNetX MNXR155691
   Note: Evidence and GPR from Uniprot or BRENDA

28. 5,6-dihydrouracil amidohydrolase (R02269), EC 3.5.2.2
   H2O, water + 5,6-Dihydrouracil <-> 3-Ureidopropionate  (chloroplast)
   Genes: unknown gene
   Rhea 16121, 16122; KEGG R02269; MetaNetX MNXR97432
   Note: Evidence and GPR from Uniprot or BRENDA

29. dCTP aminohydrolase (R02325), EC 3.5.4.13
   H2O, water + dCTP -> Ammonia + 3 H+, proton + dUTP  (chloroplast)
   Rhea 22680, 22681; KEGG R02325; MetaNetX MNXR155694
   Note: Evidence and GPR from Uniprot or BRENDA

30. GTP:cytidine 5'-phosphotransferase (R00517), EC 2.7.1.48
   Guanosine triphosphate + Cytidine -> Guanosine diphosphate + Cytidine 5-monophosphate + H+, proton  (chloroplast)
   Genes: UKL2 [At3g27190] or UK/UPRT1 [At5g40870]
   Rhea 28162, 28163; KEGG R00517; MetaNetX MNXR190862
   Note: Imported from aragem model, gpr from Uniprot

31. ATP:UDP phosphotransferase (R00156), EC 2.7.4.6
   Adenosine 5-triphosphate + Uridine diphosphate -> Adenosine 5-diphosphate + Uridine triphosphate  (chloroplast)
   Genes: LOC117841400 or LOC117850937 or lcl_NC_048263.1_prot_XP_034577651.1_3463
   Rhea 25098, 25099; KEGG R00156; MetaNetX MNXR188501

32. 2'-deoxyuridine 5'-diphosphate:oxidized-thioredoxin 2'-oxidoreductase (R02018), EC 1.17.4.1
   Uridine diphosphate + Thioredoxin -> H2O, water + dUDP + Thioredoxin disulfide  (chloroplast)
   KEGG R02018; MetaNetX MNXR146333
   Note: Evidence and GPR from Uniprot or BRENDA